Carbon metabolism - Endosymbiont of Bathymodiolus septemdierum
KEGG pathway ebh01200
Organism: Endosymbiont of Bathymodiolus septemdierum (Prokaryotes > Bacteria > other Gammaproteobacteria > unclassified Gammaproteobacteria)
Genes are placed on KEGG's reference pathway by orthology. The organism may not use every step.
Class: Pathway map

Carbon metabolism is the most basic aspect of life. This map presents an overall view of central carbon metabolism, where the number of carbons is shown for each compound denoted by a circle, excluding a cofactor (CoA, CoM, THF, or THMPT) that is replaced by an asterisk. The map contains carbon utilization pathways of glycolysis (map00010), pentose phosphate pathway (map00030), and citrate cycle (map00020), and six known carbon fixation pathways (map00710 and map00720) as well as some pathways of methane metabolism (map00680). The six carbon fixation pathways are: (1) reductive pentose phosphate cycle (Calvin cycle) in plants and cyanobacteria that perform oxygenic photosynthesis, (2) reductive citrate cycle in photosynthetic green sulfur bacteria and some chemolithoautotrophs, (3) 3-hydroxypropionate bi-cycle in photosynthetic green nonsulfur bacteria, two variants of 4-hydroxybutyrate pathways in Crenarchaeota called (4) hydroxypropionate-hydroxybutyrate cycle and (5) dicarboxylate-hydroxybutyrate cycle, and (6) reductive acetyl-CoA pathway in methanogenic bacteria.

[Glycolysis, core module involving three-carbon compounds (module M00002, complete in this genome)]
Step 1: Glycerone phosphate <=> D-Glyceraldehyde 3-phosphate. D-Glyceraldehyde 3-phosphate <=> Glycerone phosphate (R01015, EC 5.3.1.1). Catalysed by triosephosphate isomerase (TIM): tpiA (BSEPE_1522).
Step 2: D-Glyceraldehyde 3-phosphate <=> 3-Phospho-D-glyceroyl phosphate. D-Glyceraldehyde 3-phosphate + Orthophosphate + NAD+ <=> 3-Phospho-D-glyceroyl phosphate + NADH + H+ (R01061, EC 1.2.1.12). Catalysed by glyceraldehyde 3-phosphate dehydrogenase (phosphorylating): gapA (BSEPE_0095).
Step 3: 3-Phospho-D-glyceroyl phosphate <=> 3-Phospho-D-glycerate. ATP + 3-Phospho-D-glycerate <=> ADP + 3-Phospho-D-glyceroyl phosphate (R01512, EC 2.7.2.3). Catalysed by phosphoglycerate kinase: pgk (BSEPE_0097).
Step 4: 3-Phospho-D-glycerate <=> 2-Phospho-D-glycerate. 2-Phospho-D-glycerate <=> 3-Phospho-D-glycerate (R01518, EC 5.4.2.12). Catalysed by 2,3-bisphosphoglycerate-independent phosphoglycerate mutase: gpmI (BSEPE_1456).
Step 5: 2-Phospho-D-glycerate <=> Phosphoenolpyruvate. 2-Phospho-D-glycerate <=> Phosphoenolpyruvate + H2O (R00658, EC 4.2.1.11). Catalysed by enolase 1/2/3: eno (BSEPE_0670).
Step 6: Phosphoenolpyruvate => Pyruvate. ATP + Pyruvate <=> ADP + Phosphoenolpyruvate (R00200, EC 2.7.1.40). Catalysed by pyruvate kinase: fbaA (BSEPE_0098).

[Glycine cleavage system (module M00621, complete in this genome)]
Step 1: Glycine + Lipoylprotein <=> [Protein]-S8-aminomethyldihydrolipoyllysine + CO2 (R03425, EC 1.4.4.2). Catalysed by glycine cleavage system P protein (glycine dehydrogenase): gcvP (BSEPE_1184).
Step 2: [Protein]-S8-aminomethyldihydrolipoyllysine + Tetrahydrofolate <=> Dihydrolipoylprotein + 5,10-Methylenetetrahydrofolate + Ammonia (R04125, EC 2.1.2.10). Catalysed by glycine cleavage system T protein (aminomethyltransferase): gcvT (BSEPE_1299).
Step 3: Dihydrolipoylprotein => Lipoylprotein. Dihydrolipoylprotein + NAD+ <=> Lipoylprotein + NADH + H+ (R03815, EC 1.8.1.4). Catalysed by dihydrolipoyl dehydrogenase: pdhD (BSEPE_0168).
Step 4: From the substrate of step 2: Glycine + Tetrahydrofolate => Ammonia + 5,10-Methylenetetrahydrofolate. Glycine + Tetrahydrofolate + NAD+ <=> 5,10-Methylenetetrahydrofolate + Ammonia + CO2 + NADH + H+ (R01221, EC 1.4.1.27). Catalysed by glycine cleavage system P protein (glycine dehydrogenase): gcvP; dihydrolipoyl dehydrogenase: pdhD; glycine cleavage system T protein (aminomethyltransferase): gcvT; glycine cleavage system H protein: gcvH (BSEPE_1298).

[Serine biosynthesis, glycerate-3P => serine (module M00020, complete in this genome)]
Step 1: 3-Phospho-D-glycerate => 3-Phosphonooxypyruvate. 3-Phospho-D-glycerate + NAD+ <=> 3-Phosphonooxypyruvate + NADH + H+ (R01513, EC 1.1.1.95). Catalysed by D-3-phosphoglycerate dehydrogenase / 2-oxoglutarate reductase: serA (BSEPE_0769).
Step 2: 3-Phosphonooxypyruvate => O-Phospho-L-serine. O-Phospho-L-serine + 2-Oxoglutarate <=> 3-Phosphonooxypyruvate + L-Glutamate (R04173, EC 2.6.1.52). Catalysed by phosphoserine aminotransferase: serC (BSEPE_0768).
Step 3: O-Phospho-L-serine => L-Serine. O-Phospho-L-serine + H2O <=> L-Serine + Orthophosphate (R00582, EC 3.1.3.3). Catalysed by phosphoserine phosphatase: serB (BSEPE_0393).

[Citrate cycle, first carbon oxidation, oxaloacetate => 2-oxoglutarate (module M00010, complete in this genome)]
Step 1: Oxaloacetate + Acetyl-CoA <=> Citrate. Citrate + CoA <=> Acetyl-CoA + H2O + Oxaloacetate (R00351, EC 2.3.3.1, 2.3.3.5). Catalysed by citrate synthase: gltA (BSEPE_1463).
Step 2: Citrate => Isocitrate. Citrate <=> cis-Aconitate + H2O (R01325, EC 4.2.1.3). Catalysed by aconitate hydratase 2 / 2-methylisocitrate dehydratase: acnB (BSEPE_1426). Then: Isocitrate <=> cis-Aconitate + H2O (R01900, EC 4.2.1.3). Catalysed by aconitate hydratase 2 / 2-methylisocitrate dehydratase: acnB. Alternatively: Citrate <=> Isocitrate (R01324, EC 4.2.1.3). Catalysed by aconitate hydratase 2 / 2-methylisocitrate dehydratase: acnB.
Step 3: Isocitrate => 2-Oxoglutarate. Isocitrate + NADP+ <=> Oxalosuccinate + NADPH + H+ (R01899, EC 1.1.1.42). Catalysed by isocitrate dehydrogenase: icd (BSEPE_0760). Then: Oxalosuccinate <=> 2-Oxoglutarate + CO2 (R00268, EC 1.1.1.42). Catalysed by isocitrate dehydrogenase: icd. Alternatively: Isocitrate + NADP+ <=> 2-Oxoglutarate + CO2 + NADPH + H+ (R00267, EC 1.1.1.42). Catalysed by isocitrate dehydrogenase: icd.

[Reductive pentose phosphate cycle (Calvin cycle) (module M00165, partly present)]
Step 1: CO2 + D-Ribulose 1,5-bisphosphate => 3-Phospho-D-glycerate. D-Ribulose 1,5-bisphosphate + CO2 + H2O <=> 2 3-Phospho-D-glycerate (R00024, EC 4.1.1.39). Catalysed by ribulose-bisphosphate carboxylase large chain: rbcL (BSEPE_1058).
Step 2: 3-Phospho-D-glycerate <=> 3-Phospho-D-glyceroyl phosphate. Reaction R01512 (pgk), as in step 3 of module M00002.
Step 3: 3-Phospho-D-glyceroyl phosphate <=> D-Glyceraldehyde 3-phosphate. Reaction R01061 (gapA), as in step 2 of module M00002.
Step 4: D-Glyceraldehyde 3-phosphate <=> Glycerone phosphate. Reaction R01015 (tpiA), as in step 1 of module M00002.
Step 5: D-Glyceraldehyde 3-phosphate + Glycerone phosphate <=> D-Fructose 1,6-bisphosphate. D-Fructose 1,6-bisphosphate <=> Glycerone phosphate + D-Glyceraldehyde 3-phosphate (R01068, EC 4.1.2.13). Catalysed by fructose-bisphosphate aldolase, class II: BSEPE_0099.
Step 6: D-Fructose 1,6-bisphosphate => D-Fructose 6-phosphate. Reaction R00762. No gene is listed for this step.
Step 7: D-Fructose 6-phosphate + D-Glyceraldehyde 3-phosphate <=> D-Erythrose 4-phosphate + D-Xylulose 5-phosphate (R01067, EC 2.2.1.1). Catalysed by transketolase: tktA (BSEPE_0094).
Step 8: D-Erythrose 4-phosphate + Glycerone phosphate => Sedoheptulose 1,7-bisphosphate. Sedoheptulose 1,7-bisphosphate <=> Glycerone phosphate + D-Erythrose 4-phosphate (R01829, EC 4.1.2.13). Catalysed by fructose-bisphosphate aldolase, class II: BSEPE_0099.
Step 9: From the product of step 7: D-Erythrose 4-phosphate + D-Fructose 6-phosphate <=> Sedoheptulose 7-phosphate + D-Glyceraldehyde 3-phosphate. Reaction R08575. No gene is listed for this step.
Step 10: From the product of step 8: Sedoheptulose 1,7-bisphosphate => Sedoheptulose 7-phosphate. Reaction R01845. No gene is listed for this step.
Step 11: Sedoheptulose 7-phosphate + D-Glyceraldehyde 3-phosphate <=> D-Ribose 5-phosphate + D-Xylulose 5-phosphate (R01641, EC 2.2.1.1). Catalysed by transketolase: tktA.
Step 12: D-Ribose 5-phosphate <=> D-Ribulose 5-phosphate (R01056, EC 5.3.1.6). Catalysed by ribose 5-phosphate isomerase A: rpiA (BSEPE_0347).
Step 13: From the product of step 11: D-Xylulose 5-phosphate <=> D-Ribulose 5-phosphate. D-Ribulose 5-phosphate <=> D-Xylulose 5-phosphate (R01529, EC 5.1.3.1). Catalysed by ribulose-phosphate 3-epimerase: rpe (BSEPE_1455).
Step 14: D-Ribulose 5-phosphate => D-Ribulose 1,5-bisphosphate. ATP + D-Ribulose 5-phosphate <=> ADP + D-Ribulose 1,5-bisphosphate (R01523, EC 2.7.1.19). Catalysed by phosphoribulokinase: prkB (BSEPE_0005).

[Glycolysis (Embden-Meyerhof pathway), glucose => pyruvate (module M00001, partly present)]
Step 1: alpha-D-Glucose => alpha-D-Glucose 6-phosphate. Reaction R01786 or R02189 or R09085. No gene is listed for this step.
Step 2: alpha-D-Glucose 6-phosphate <=> D-Fructose 6-phosphate (R13199, EC 5.3.1.9). Catalysed by glucose-6-phosphate isomerase: pgi (BSEPE_1283).
Step 3: D-Fructose 6-phosphate => D-Fructose 1,6-bisphosphate. ATP + D-Fructose 6-phosphate <=> ADP + D-Fructose 1,6-bisphosphate (R00756, EC 2.7.1.11). Catalysed by ATP-dependent phosphofructokinase / diphosphate-dependent phosphofructokinase: pfk (BSEPE_1396).
Step 4: D-Fructose 1,6-bisphosphate <=> Glycerone phosphate + D-Glyceraldehyde 3-phosphate. Reaction R01068 (BSEPE_0099), as in step 5 of module M00165.
Step 5: Glycerone phosphate <=> D-Glyceraldehyde 3-phosphate. Reaction R01015 (tpiA), as in step 1 of module M00002.
Step 6: D-Glyceraldehyde 3-phosphate <=> 3-Phospho-D-glyceroyl phosphate. Reaction R01061 (gapA), as in step 2 of module M00002.
Step 7: 3-Phospho-D-glyceroyl phosphate <=> 3-Phospho-D-glycerate. Reaction R01512 (pgk), as in step 3 of module M00002.
Step 8: 3-Phospho-D-glycerate <=> 2-Phospho-D-glycerate. Reaction R01518 (gpmI), as in step 4 of module M00002.
Step 9: 2-Phospho-D-glycerate <=> Phosphoenolpyruvate. Reaction R00658 (eno), as in step 5 of module M00002.
Step 10: Phosphoenolpyruvate => Pyruvate. Reaction R00200 (fbaA), as in step 6 of module M00002.

[Photorespiration (module M00532, partly present)]
Step 1: D-Ribulose 1,5-bisphosphate => 2-Phosphoglycolate + 3-Phospho-D-glycerate. D-Ribulose 1,5-bisphosphate + Oxygen <=> 3-Phospho-D-glycerate + 2-Phosphoglycolate (R03140, EC 4.1.1.39). Catalysed by ribulose-bisphosphate carboxylase large chain: rbcL.
Step 2: 2-Phosphoglycolate => Glycolate. Reaction R01334. No gene is listed for this step.
Step 3: Glycolate + Oxygen => Glyoxylate + Hydrogen peroxide. Reaction R00475. No gene is listed for this step.
Step 4: Hydrogen peroxide => Oxygen. Reaction R00009. No gene is listed for this step.
Step 5: From the product of step 3: Glyoxylate + L-Glutamate => 2-Oxoglutarate + Glycine. Glycine + 2-Oxoglutarate <=> Glyoxylate + L-Glutamate (R00372, EC 2.6.1.44). Catalysed by alanine-glyoxylate transaminase / serine-glyoxylate transaminase / serine-pyruvate transaminase: BSEPE_1170.
Alternative to step 5: Glyoxylate => Glycine. L-Alanine + Glyoxylate <=> Pyruvate + Glycine (R00369, EC 2.6.1.44). Catalysed by alanine-glyoxylate transaminase / serine-glyoxylate transaminase / serine-pyruvate transaminase: BSEPE_1170.
Step 6: Glycine => L-Serine. 5,10-Methylenetetrahydrofolate + Glycine + H2O <=> Tetrahydrofolate + L-Serine (R00945, EC 2.1.2.1). Catalysed by glycine hydroxymethyltransferase: glyA (BSEPE_0832).
Step 7: L-Serine + Glyoxylate <=> Hydroxypyruvate + Glycine (R00588, EC 2.6.1.45). Catalysed by alanine-glyoxylate transaminase / serine-glyoxylate transaminase / serine-pyruvate transaminase: BSEPE_1170.
Step 8: Hydroxypyruvate => D-Glycerate. Reaction R01388 or R01392. No gene is listed for this step.
Step 9: D-Glycerate => 3-Phospho-D-glycerate. Reaction R01514. No gene is listed for this step.
Step 10: From the product of step 7: Glycine => Ammonia. Reaction R01221 (gcvP, pdhD, gcvT, gcvH), as in step 4 of module M00621.

[Further reactions]
Acetyl-CoA => Malonyl-CoA. ATP + Acetyl-CoA + HCO3- <=> ADP + Orthophosphate + Malonyl-CoA (R00742, EC 6.4.1.2). Catalysed by acetyl-CoA carboxylase, biotin carboxylase subunit: accC (BSEPE_1467); acetyl-CoA carboxylase carboxyl transferase subunit alpha: accA (BSEPE_1326); acetyl-CoA carboxylase carboxyl transferase subunit beta: accD (BSEPE_1513); acetyl-CoA carboxylase biotin carboxyl carrier protein: accB (BSEPE_1468).
Fumarate <=> (S)-Malate. (S)-Malate <=> Fumarate + H2O (R01082, EC 4.2.1.2). Catalysed by fumarate hydratase, class I: fumA (BSEPE_0579).
Succinate <=> Succinyl-CoA. ATP + Succinate + CoA <=> ADP + Orthophosphate + Succinyl-CoA (R00405, EC 6.2.1.5). Catalysed by succinyl-CoA synthetase alpha subunit: sucD (BSEPE_0249); succinyl-CoA synthetase beta subunit: sucC (BSEPE_0250).
Acetate => Acetyl-CoA. ATP + Acetate + CoA <=> AMP + Diphosphate + Acetyl-CoA (R00235, EC 6.2.1.1). Catalysed by acetyl-CoA synthetase: acs (BSEPE_0979).
10-Formyltetrahydrofolate => 5,10-Methenyltetrahydrofolate. 5,10-Methenyltetrahydrofolate + H2O <=> 10-Formyltetrahydrofolate + H+ (R01655, EC 3.5.4.9). Catalysed by methylenetetrahydrofolate dehydrogenase (NADP+) / methenyltetrahydrofolate cyclohydrolase: folD (BSEPE_1227).
5,10-Methenyltetrahydrofolate => 5,10-Methylenetetrahydrofolate. 5,10-Methylenetetrahydrofolate + NADP+ <=> 5,10-Methenyltetrahydrofolate + NADPH (R01220, EC 1.5.1.5). Catalysed by methylenetetrahydrofolate dehydrogenase (NADP+) / methenyltetrahydrofolate cyclohydrolase: folD.
5,10-Methylenetetrahydrofolate => 5-Methyltetrahydrofolate. 5-Methyltetrahydrofolate + NAD+ <=> 5,10-Methylenetetrahydrofolate + NADH + H+ (R07168, EC 1.5.1.54). Catalysed by methylenetetrahydrofolate reductase (NADH): metF (BSEPE_1242).
(S)-Malate <=> Pyruvate + CO2. (S)-Malate + NADP+ <=> Pyruvate + CO2 + NADPH + H+ (R00216, EC 1.1.1.40). Catalysed by malate dehydrogenase (oxaloacetate-decarboxylating)(NADP+): maeB (BSEPE_0430).
L-Serine => O-Acetyl-L-serine. L-Serine + Acetyl-CoA <=> O-Acetyl-L-serine + CoA (R00586, EC 2.3.1.30). Catalysed by serine O-acetyltransferase: cysE (BSEPE_0926).
D-Ribose 5-phosphate <=> 5-Phospho-alpha-D-ribose 1-diphosphate. ATP + D-Ribose 5-phosphate <=> AMP + 5-Phospho-alpha-D-ribose 1-diphosphate (R01049, EC 2.7.6.1). Catalysed by ribose-phosphate pyrophosphokinase: pRPS (BSEPE_1362).
(Z)-But-2-ene-1,2,3-tricarboxylate <=> (2S,3R)-3-Hydroxybutane-1,2,3-tricarboxylate. (2S,3R)-3-Hydroxybutane-1,2,3-tricarboxylate <=> (Z)-But-2-ene-1,2,3-tricarboxylate + H2O (R04425, EC 4.2.1.99). Catalysed by aconitate hydratase 2 / 2-methylisocitrate dehydratase: acnB.
Pyruvate => Acetyl-CoA. Pyruvate + CoA + NAD+ <=> Acetyl-CoA + CO2 + NADH + H+ (R00209, EC 1.2.1.104). Catalysed by pyruvate dehydrogenase E1 component: aceE (BSEPE_0828); dihydrolipoyl dehydrogenase: pdhD; pyruvate dehydrogenase E2 component (dihydrolipoyllysine-residue acetyltransferase): pdhC (BSEPE_0169).
2-Oxoglutarate => Succinyl-CoA. 2-Oxoglutarate + CoA + NAD+ <=> Succinyl-CoA + CO2 + NADH + H+ (R08549, EC 1.2.1.105). Catalysed by dihydrolipoyl dehydrogenase: pdhD.
alpha-D-Glucose 6-phosphate <=> beta-D-Fructose 6-phosphate (R02740, EC 5.3.1.9). Catalysed by glucose-6-phosphate isomerase: pgi.
L-Serine => Ammonia + Pyruvate. L-Serine <=> Pyruvate + Ammonia (R00220, EC 4.3.1.19). Catalysed by threonine dehydratase: tdcB (BSEPE_0757).

[Modules complete in this genome]
Serine biosynthesis, glycerate-3P => serine (M00020)
Citrate cycle, first carbon oxidation, oxaloacetate => 2-oxoglutarate (M00010)
Glycolysis, core module involving three-carbon compounds (M00002)
PRPP biosynthesis, ribose-5P => PRPP (M00005)
Glycine cleavage system (M00621)
Pyruvate oxidation, pyruvate => acetyl-CoA (M00307)
